galactitol degradation in an organism or community that the file does not name
Subsystem of CFT073 (PaulineGHG/aucomana), a genome-scale metabolic model of an organism or community that the file does not name. It holds 5 reactions and 63 genes.

1. RXN-16992
   D-tagatofuranose 6-phosphate <-> keto-D-tagatose 6-phosphate  (cytosol)

2. Galactitol-1-phosphate 5-dehydrogenase (1.1.1.251-RXN)
   galactitol 1-phosphate + NAD+ <-> keto-D-tagatose 6-phosphate + NADH + H+  (cytosol)
   Genes: c2616

3. Putative tagatose 6-phosphate kinase agaZ (TAGAKIN-RXN)
   D-tagatofuranose 6-phosphate + ATP -> H+ + D-tagatofuranose 1,6-bisphosphate + ADP  (cytosol)
   Genes: (c3887) or (c2620)

4. Tagatose-bisphosphate aldolase gatY (TAGAALDOL-RXN)
   D-tagatofuranose 1,6-bisphosphate -> glycerone phosphate + D-glyceraldehyde 3-phosphate  (cytosol)
   Genes: (c4018 and c2621) or (c3887) or (c2620) or (c3894) or (c4018) or (c4827) or (c2621)

5. Nitrogen regulatory IIA protein (TRANS-RXN-161)
   an [HPr protein]-Nπ-phospho-L-histidine [cytosol] + galactitol [extracellular] -> galactitol 1-phosphate [cytosol] + an [HPr]-L-histidine [cytosol]
   Genes: (c1373) or (c2137) or (c1959) or (c2962) or (c0755) or (c2618) or (c2702) or (c2013) or (c5283) or (c2950) or (c3895) or (c3888) or (c2223) or (c1958) or (c2952) or (c5339) or (c2619) or (c3257) or (c4487) or (c4644) or (c4416) or (c4907) or (c4486) or (c4758) or (c2926) or (c2704) or (c5406) or (c3258) or (c4984) or (c4278) or (c2925) or (c3256) or (c4279) or (c4906) or (c2224) or (c1957) or (c3516) or (c3897) or (c3964) or (c3515) or (c3896) or (c0158) or (c3891) or (c2951) or (c4277) or (c2136) or (c3408) or (c4908) or (c4912) or (c2617) or (c2135) or (c2226) or (c2922) or (c4985) or (c0458) or (c5284)